Cysteine and methionine metabolism in Rhodopirellula baltica (strain SH1)
Subsystem of Path2Models BMID000000141800, a genome-scale metabolic model of Rhodopirellula baltica (strain SH1). It holds 32 reactions and 22 genes.
The model assigns no subsystems; reactions are grouped by the KEGG pathway of their KEGG reaction, so a group may be only a fragment of its pathway. Arrows are two-way because the pipeline did not curate directions.

- H2O + L-cystathionine dizwitterion <-> NH4(+) + 2-oxobutanoate + L-cysteine zwitterion in the intracellular. L-cystathionine cysteine-lyase (deaminating; 2-oxobutanoate-forming) (EC 4.4.1.1), encoded by RB6443.
- H(+) + H2O + O-succinyl-L-homoserinate(1-) <-> 2 H(+) + NH4(+) + 2-oxobutanoate + succinate(2-) in the intracellular. O-Succinyl-L-homoserine succinate-lyase (deaminating; 2-oxobutanoate-forming) (EC 2.5.1.48, 4.2.99.9), encoded by RB6442.
- H2O + L-cystine zwitterion <-> NH4(+) + pyruvate + 3-disulfanyl-L-alanine zwitterion in the intracellular. L-Cystine L-Cysteine-lyase (deaminating) (EC 4.4.1.1, 4.4.1.8), encoded by RB6443.
- H2O + L-cysteine zwitterion <-> H(+) + NH4(+) + pyruvate + hydrogen sulfide in the intracellular. L-Cysteine hydrogen-sulfide-lyase (deaminating; pyruvate-forming) (EC 4.1.99.1, 4.4.1.1, 4.4.1.8), encoded by RB6443.
- O-succinyl-L-homoserinate(1-) + hydrogen sulfide <-> homocysteine zwitterion + succinate(2-) in the intracellular. O4-succinyl-L-homoserine:hydrogen sulfide S-(3-amino-3-carboxypropyl)transferase (EC 2.5.1.-, 2.5.1.48, 4.2.99.9), encoded by RB6442.
- L-methionine zwitterion + (6S)-5,6,7,8-tetrahydrofolate <-> homocysteine zwitterion + 5-methyltetrahydrofolate(2-) in the intracellular. 5-Methyltetrahydrofolate:L-homocysteine S-methyltransferase (EC 2.1.1.13, 2.1.1.14), encoded by RB9857.
- S-adenosyl-L-homocysteine + H2O <-> homocysteine zwitterion + adenosine in the intracellular. S-Adenosyl-L-homocysteine hydrolase (EC 3.3.1.1), encoded by RB6285.
- H(+) + thioredoxin + trioxidosulfanidosulfate(1-) + O-acetyl-L-homoserine zwitterion <-> homocysteine zwitterion + thioredoxin disulfide + acetate + HSO(3)(-) in the intracellular. O-acetyl-L-homoserine acetate-lyase (L-homocysteine forming) (EC 2.5.1.49), encoded by RB6442 or RB8221.
- acetate + L-cysteine zwitterion <-> O-acetyl-L-serine zwitterion + hydrogen sulfide in the intracellular. O3-acetyl-L-serine:hydrogen-sulfide 2-amino-2-carboxyethyltransferase (EC 2.5.1.47, 2.5.1.49, 2.5.1.65, 4.2.99.8), encoded by RB10170 or RB4386 or RB6932.
- CoA + O-acetyl-L-serine zwitterion <-> acetyl-CoA(4-) + L-serine in the intracellular. acetyl-CoA:L-serine O-acetyltransferase (EC 2.3.1.30), encoded by RB5098.
- CoA + O-acetyl-L-homoserine zwitterion <-> acetyl-CoA(4-) + L-homoserine zwitterion in the intracellular. Acetyl-CoA:L-homoserine O-acetyltransferase (EC 2.3.1.31), encoded by RB8222.
- H(+) + NADH(2-) + L-aspartate 4-semialdehyde <-> L-homoserine zwitterion + NAD(+) in the intracellular. L-Homoserine:NAD+ oxidoreductase (EC 1.1.1.3), encoded by RB8510.
- H(+) + L-aspartate 4-semialdehyde + NADPH <-> L-homoserine zwitterion + NADP(+) in the intracellular. L-homoserine:NADP+ oxidoreductase (EC 1.1.1.3), encoded by RB8510.
- H(+) + 4-phosphonato-L-aspartic acid(2-) + NADPH <-> L-aspartate 4-semialdehyde + NADP(+) + phosphate in the intracellular. L-Aspartate-4-semialdehyde:NADP+ oxidoreductase (phosphorylating) (EC 1.2.1.11), encoded by RB9795.
- H(+) + NADH(2-) + 3-mercaptopyruvate <-> NAD(+) + 3-Mercaptolactate in the intracellular. 3-Mercaptolactate:NAD+ oxidoreductase (EC 1.1.1.27), encoded by RB2566 or RB856.
- 2-aminoacrylic acid + H2O <-> L-serine in the intracellular. L-Serine hydro-lyase (EC 4.3.1.17), encoded by RB8779 or RB8979.
- O-acetyl-L-homoserine zwitterion + hydrogen sulfide <-> homocysteine zwitterion + acetate in the intracellular. O-acetyl-L-homoserine:hydrogen sulfide S-(3-amino-3-carboxypropyl)transferase (EC 2.5.1.49, 4.2.99.10, 4.2.99.8), encoded by RB8221 or RB6442.
- H(+) + acetate + L-cystathionine dizwitterion <-> L-cysteine zwitterion + O-acetyl-L-homoserine zwitterion in the intracellular. O-Acetyl-L-homoserine succinate-lyase (adding cysteine) (EC 2.5.1.48, 2.5.1.49, 4.2.99.9), encoded by RB6442.
- 2-oxoglutarate + L-cysteine zwitterion <-> 3-mercaptopyruvate + glutamate(1-) in the intracellular. L-cysteine:2-oxoglutarate aminotransferase (EC 2.6.1.1), encoded by RB12864.
- 2-oxoglutarate + L-cysteine zwitterion <-> 3-mercaptopyruvate + L-glutamate in the intracellular. L-Cysteine:2-oxoglutarate aminotransferase (EC 2.6.1.1, 2.6.1.3), encoded by RB12864.
- 2-oxoglutarate + L-cysteate(1-) <-> 3-sulfonatopyruvate(2-) + L-glutamate in the intracellular. L-cysteate:2-oxoglutarate aminotransferase (EC 2.6.1.1), encoded by RB12864.
- 2-oxoglutarate + 3-sulfino-L-alanine <-> 3-sulfinyl-pyruvate + L-glutamate in the intracellular. 3-sulfino-L-alanine:2-oxoglutarate aminotransferase (EC 2.6.1.-, 2.6.1.1), encoded by RB12864.
- H(+) + succinate(2-) + L-cystathionine dizwitterion <-> L-cysteine zwitterion + O-succinyl-L-homoserinate(1-) in the intracellular. O-Succinyl-L-homoserine succinate-lyase (adding cysteine) (EC 2.5.1.48, 4.2.99.9), encoded by RB6442.
- H(+) + S-adenosyl-L-homocysteine + L-methionine zwitterion <-> homocysteine zwitterion + S-adenosyl-L-methionine in the intracellular. S-Adenosyl-L-methionine:L-homocysteine S-methyltransferase (EC 2.1.1.-, 2.1.1.10), encoded by RB9857.
- H(+) + S-adenosyl-L-methionine <-> CO(2) + S-adenosylmethioninaminium in the intracellular. S-adenosyl-L-methionine carboxy-lyase [(5-deoxy-5-adenosyl)(3-aminopropyl)methylsulfonium-forming] (EC 4.1.1.50), encoded by RB3217.
- H(+) + spermidine(3+) + 5'-S-methyl-5'-thioadenosine <-> putrescine + S-adenosylmethioninaminium in the intracellular. S-adenosylmethioninamine:putrescine 3-aminopropyltransferase (EC 2.5.1.16), encoded by RB2115.
- H(+) + 5'-S-methyl-5'-thioadenosine + spermine(4+) <-> spermidine(3+) + S-adenosylmethioninaminium in the intracellular. S-adenosylmethioninamine:spermidine 3-aminopropyltransferase (EC 2.5.1.16, 2.5.1.22), encoded by RB2115.
- H2O + ATP + L-methionine zwitterion <-> diphosphate(3-) + S-adenosyl-L-methionine + phosphate in the intracellular. ATP:L-methionine S-adenosyltransferase (EC 2.5.1.6), encoded by RB5444.
- homocysteine zwitterion + betaine <-> N,N-dimethylglycine zwitterion + L-methionine zwitterion in the intracellular. Trimethylaminoacetate:L-homosysteine S-methyltransferase (EC 2.1.1.5), encoded by RB9857.
- homocysteine zwitterion + 5-methyltetrahydropteroyltri-L-glutamate(4-) <-> tetrahydropteroyltri-L-glutamate(4-) + L-methionine zwitterion in the intracellular. 5-Methyltetrahydropteroyltri-L-glutamate:L-homocysteine S-methyltransferase (EC 2.1.1.14), encoded by RB9857.
- ATP + L-aspartate(1-) <-> 4-phosphonato-L-aspartic acid(2-) + ADP in the intracellular. ATP:L-aspartate 4-phosphotransferase (EC 2.7.2.4), encoded by RB8926.
- S-methyl-5-thio-alpha-D-ribose 1-phosphate(2-) <-> S-methyl-5-thio-D-ribulose 1-phosphate(2-) in the intracellular. 5-Methylthio-5-deoxy-D-ribose-1-phosphate ketol-isomerase (EC 5.3.1.23), encoded by RB10264.

Genes: RB6443, RB8926, RB9795, RB8510, RB10264, RB2115, RB3217, RB9857, RB5444, RB6285, RB6442, RB10170, RB4386, RB6932, RB5098, RB8779, RB8979, RB12864, RB2566, RB856, RB8222, RB8221